One subsystem of akk_GCF_018847015.1 (Zhangjyfree/fast-mic-manuscript), a genome-scale metabolic model of an organism or community that the file does not name: 5 reactions and 5 genes.

1. L-methionine methanethiol-lyase (deaminating;2-oxobutanoate-forming), EC 4.4.1.11
   H2O + L-Methionine -> NH3 + MTTL + 2-Oxobutyrate  (cytosol)
   Genes: NZ_CP072018_1_1024 or NZ_CP072018_1_2233

2. Selenomethionine methanethiol-lyase (deaminating), EC 4.4.1.1, 4.4.1.28
   H2O + Selenomethionine <-> NH3 + 2-Oxobutyrate + Methaneselenol  (cytosol)
   Genes: NZ_CP072018_1_1024 or NZ_CP072018_1_2187 or NZ_CP072018_1_2233 or NZ_CP072018_1_2347 or NZ_CP072018_1_2428

3. L-methionine methanethiol-lyase, EC 4.4.1.11
   L-Methionine <-> MTTL + 2-Aminobut-2-enoate  (cytosol)
   Genes: NZ_CP072018_1_1024 or NZ_CP072018_1_2233

4. 2-Aminobut-2-enoate aminohydrolase (spontaneous), EC 4.4.1.1, 4.4.1.28
   H2O + 2-Aminobut-2-enoate -> NH3 + 2-Oxobutyrate  (cytosol)
   Genes: NZ_CP072018_1_1024 or NZ_CP072018_1_2187 or NZ_CP072018_1_2233 or NZ_CP072018_1_2347 or NZ_CP072018_1_2428

5. 2-iminopropanoate deaminase, EC 3.5.99.10
   H2O + 2-iminiopropanoate -> Pyruvate + NH3  (cytosol)

Subsystem: L-methionine degradation II